A KEGG organism pathway
Organism: Winogradskyella sp. J14-2 (Prokaryotes > Bacteria > Bacteroidota > Winogradskyella)
Genes are placed on KEGG's reference pathway by orthology. The organism may not use every step.

Reaction sequence 1 (genes listed for only part of it):
Step 1: L-Tyrosine <=> 3-(4-Hydroxyphenyl)pyruvate. L-Tyrosine + 2-Oxoglutarate <=> 3-(4-Hydroxyphenyl)pyruvate + L-Glutamate (R00734, EC 2.6.1.1, 2.6.1.9). Catalysed by aspartate aminotransferase: BWZ20_05785, BWZ20_06130; histidinol-phosphate aminotransferase: BWZ20_01880.
Step 2: 3-(4-Hydroxyphenyl)pyruvate => Homogentisate. 3-(4-Hydroxyphenyl)pyruvate + Oxygen <=> Homogentisate + CO2 (R02521, EC 1.13.11.27). Catalysed by 4-hydroxyphenylpyruvate dioxygenase: BWZ20_10295.
Step 3: Homogentisate => 4-Maleylacetoacetate. Homogentisate + Oxygen <=> 4-Maleylacetoacetate (R02519, EC 1.13.11.5). Catalysed by homogentisate 1,2-dioxygenase: BWZ20_10290.
Step 4: 4-Maleylacetoacetate => 4-Fumarylacetoacetate. Reaction R03181. No gene is listed for this step.
Step 5: 4-Fumarylacetoacetate => Acetoacetate + Fumarate. Acetoacetate + Fumarate <=> 4-Fumarylacetoacetate + H2O (R01364, EC 3.7.1.2). Catalysed by fumarylacetoacetase: BWZ20_03415.

Further reactions:
Succinate semialdehyde => Succinate. Succinate semialdehyde + NAD+ + H2O <=> Succinate + NADH + H+ (R00713, EC 1.2.1.16). Catalysed by succinate-semialdehyde dehydrogenase / glutarate-semialdehyde dehydrogenase: BWZ20_05245.
Succinate semialdehyde => Succinate. Succinate semialdehyde + NADP+ + H2O <=> Succinate + NADPH + H+ (R00714, EC 1.2.1.16, 1.2.1.79). Catalysed by succinate-semialdehyde dehydrogenase / glutarate-semialdehyde dehydrogenase: BWZ20_05245.

Name of this pathway: Tyrosine metabolism - Winogradskyella sp. J14-2
KEGG pathway wij00350
Class: Metabolism > Amino acid metabolism
